Pathway: 2-Oxocarboxylic acid metabolism - Bifidobacterium longum subsp. infantis 157F
KEGG pathway blf01210
Organism: Bifidobacterium longum subsp. infantis 157F (Prokaryotes > Bacteria > Actinomycetota > Bifidobacterium)
Projected from a reference pathway through KEGG orthologs, so not all of it need apply to this organism.
Class: Pathway map

## Valine/isoleucine biosynthesis, pyruvate => valine / 2-oxobutanoate => isoleucine (module M00019, complete in this genome)
(1) Pyruvate => (S)-2-Acetolactate. (S)-2-Acetolactate + CO2 <=> 2 Pyruvate (R00226, EC 2.2.1.6). Catalysed by acetolactate synthase I/II/III large subunit: BLIF_0308; acetolactate synthase I/III small subunit: BLIF_0307.
(2) (S)-2-Acetolactate <=> 3-Hydroxy-3-methyl-2-oxobutanoic acid (R05071, EC 1.1.1.86). Catalysed by ketol-acid reductoisomerase: BLIF_0100, BLIF_0101.
(3) 3-Hydroxy-3-methyl-2-oxobutanoic acid => (R)-2,3-Dihydroxy-3-methylbutanoate. (R)-2,3-Dihydroxy-3-methylbutanoate + NADP+ <=> 3-Hydroxy-3-methyl-2-oxobutanoic acid + NADPH + H+ (R04440, EC 1.1.1.86). Catalysed by ketol-acid reductoisomerase: BLIF_0100, BLIF_0101.
- Alternative to steps 2-3: (S)-2-Acetolactate => (R)-2,3-Dihydroxy-3-methylbutanoate. (R)-2,3-Dihydroxy-3-methylbutanoate + NADP+ <=> (S)-2-Acetolactate + NADPH + H+ (R04439, EC 1.1.1.86). Catalysed by ketol-acid reductoisomerase: BLIF_0100, BLIF_0101.
(4) (R)-2,3-Dihydroxy-3-methylbutanoate => 3-Methyl-2-oxobutanoic acid. (R)-2,3-Dihydroxy-3-methylbutanoate <=> 3-Methyl-2-oxobutanoic acid + H2O (R04441, EC 4.2.1.9). Catalysed by dihydroxy-acid dehydratase: BLIF_1520.
(5) 3-Methyl-2-oxobutanoic acid <=> L-Valine. L-Valine + 2-Oxoglutarate <=> 3-Methyl-2-oxobutanoic acid + L-Glutamate (R01214, EC 2.6.1.42). Catalysed by branched-chain amino acid aminotransferase: BLIF_0803.
(6) New starting compound: 2-Oxobutanoate => (S)-2-Aceto-2-hydroxybutanoate. Pyruvate + 2-Oxobutanoate <=> (S)-2-Aceto-2-hydroxybutanoate + CO2 (R08648, EC 2.2.1.6). Catalysed by acetolactate synthase I/II/III large subunit: BLIF_0308; acetolactate synthase I/III small subunit: BLIF_0307.
(7) (S)-2-Aceto-2-hydroxybutanoate <=> (R)-3-Hydroxy-3-methyl-2-oxopentanoate (R05069, EC 1.1.1.86). Catalysed by ketol-acid reductoisomerase: BLIF_0100, BLIF_0101.
(8) (R)-3-Hydroxy-3-methyl-2-oxopentanoate => (R)-2,3-Dihydroxy-3-methylpentanoate. (R)-2,3-Dihydroxy-3-methylpentanoate + NADP+ <=> (R)-3-Hydroxy-3-methyl-2-oxopentanoate + NADPH + H+ (R05068, EC 1.1.1.86). Catalysed by ketol-acid reductoisomerase: BLIF_0100, BLIF_0101.
(9) (R)-2,3-Dihydroxy-3-methylpentanoate => (S)-3-Methyl-2-oxopentanoic acid. (R)-2,3-Dihydroxy-3-methylpentanoate <=> (S)-3-Methyl-2-oxopentanoic acid + H2O (R05070, EC 4.2.1.9). Catalysed by dihydroxy-acid dehydratase: BLIF_1520.
(10) (S)-3-Methyl-2-oxopentanoic acid <=> L-Isoleucine. L-Isoleucine + 2-Oxoglutarate <=> (S)-3-Methyl-2-oxopentanoic acid + L-Glutamate (R02199, EC 2.6.1.42). Catalysed by branched-chain amino acid aminotransferase: BLIF_0803.

## Citrate cycle, first carbon oxidation, oxaloacetate => 2-oxoglutarate (module M00010, complete in this genome)
(1) Oxaloacetate + Acetyl-CoA => Citrate. Citrate + CoA <=> Acetyl-CoA + H2O + Oxaloacetate (R00351, EC 2.3.3.1). Catalysed by citrate synthase: BLIF_1586.
(2) Citrate => Isocitrate. Citrate <=> cis-Aconitate + H2O (R01325, EC 4.2.1.3). Catalysed by aconitate hydratase A / 2-methylisocitrate dehydratase: BLIF_1245. Then: Isocitrate <=> cis-Aconitate + H2O (R01900, EC 4.2.1.3). Catalysed by aconitate hydratase A / 2-methylisocitrate dehydratase: BLIF_1245. Alternatively: Citrate <=> Isocitrate (R01324, EC 4.2.1.3). Catalysed by aconitate hydratase A / 2-methylisocitrate dehydratase: BLIF_1245.
(3) Isocitrate => 2-Oxoglutarate. Isocitrate + NADP+ <=> Oxalosuccinate + NADPH + H+ (R01899, EC 1.1.1.42). Catalysed by isocitrate dehydrogenase: BLIF_1128. Then: Oxalosuccinate <=> 2-Oxoglutarate + CO2 (R00268, EC 1.1.1.42). Catalysed by isocitrate dehydrogenase: BLIF_1128. Alternatively: Isocitrate + NADP+ <=> 2-Oxoglutarate + CO2 + NADPH + H+ (R00267, EC 1.1.1.42). Catalysed by isocitrate dehydrogenase: BLIF_1128.

## Ornithine biosynthesis, glutamate => ornithine (module M00028, complete in this genome)
(1) L-Glutamate => N-Acetyl-L-glutamate. Acetyl-CoA + L-Glutamate <=> CoA + N-Acetyl-L-glutamate (R00259, EC 2.3.1.1). Catalysed by glutamate N-acetyltransferase / amino-acid N-acetyltransferase: BLIF_0572.
(2) N-Acetyl-L-glutamate => N-Acetyl-L-glutamate 5-phosphate. ATP + N-Acetyl-L-glutamate <=> ADP + N-Acetyl-L-glutamate 5-phosphate (R02649, EC 2.7.2.8). Catalysed by acetylglutamate kinase: BLIF_0573.
(3) N-Acetyl-L-glutamate 5-phosphate => N-Acetyl-L-glutamate 5-semialdehyde. N-Acetyl-L-glutamate 5-semialdehyde + Orthophosphate + NADP+ <=> N-Acetyl-L-glutamate 5-phosphate + NADPH + H+ (R03443, EC 1.2.1.38). Catalysed by N-acetyl-gamma-glutamyl-phosphate reductase: BLIF_0571.
(4) N-Acetyl-L-glutamate 5-semialdehyde => N-Acetylornithine. N-Acetylornithine + 2-Oxoglutarate <=> N-Acetyl-L-glutamate 5-semialdehyde + L-Glutamate (R02283, EC 2.6.1.11). Catalysed by acetylornithine/N-succinyldiaminopimelate aminotransferase: BLIF_0574.
(5) N-Acetylornithine => L-Ornithine. N-Acetylornithine + L-Glutamate <=> L-Ornithine + N-Acetyl-L-glutamate (R02282, EC 2.3.1.35). Catalysed by glutamate N-acetyltransferase / amino-acid N-acetyltransferase: BLIF_0572.

## Leucine biosynthesis, 2-oxoisovalerate => 2-oxoisocaproate (module M00432, complete in this genome)
(1) 3-Methyl-2-oxobutanoic acid + Acetyl-CoA => alpha-Isopropylmalate. alpha-Isopropylmalate + CoA <=> Acetyl-CoA + 3-Methyl-2-oxobutanoic acid + H2O (R01213, EC 2.3.3.13). Catalysed by 2-isopropylmalate synthase: BLIF_0138.
(2) alpha-Isopropylmalate => (2R,3S)-3-Isopropylmalate. alpha-Isopropylmalate <=> 2-Isopropylmaleate + H2O (R03968, EC 4.2.1.33). Catalysed by 3-isopropylmalate/(R)-2-methylmalate dehydratase large subunit: BLIF_1846; 3-isopropylmalate/(R)-2-methylmalate dehydratase small subunit: BLIF_1845. Then: (2R,3S)-3-Isopropylmalate <=> 2-Isopropylmaleate + H2O (R04001, EC 4.2.1.33). Catalysed by 3-isopropylmalate/(R)-2-methylmalate dehydratase large subunit: BLIF_1846; 3-isopropylmalate/(R)-2-methylmalate dehydratase small subunit: BLIF_1845.
(3) (2R,3S)-3-Isopropylmalate => 4-Methyl-2-oxopentanoate. (2R,3S)-3-Isopropylmalate + NAD+ <=> (2S)-2-Isopropyl-3-oxosuccinate + NADH + H+ (R04426, EC 1.1.1.85). Catalysed by 3-isopropylmalate dehydrogenase: BLIF_0408. Then: 4-Methyl-2-oxopentanoate + CO2 <=> (2S)-2-Isopropyl-3-oxosuccinate (R01652). Non-enzymatic.

## Isoleucine biosynthesis, pyruvate => 2-oxobutanoate (module M00535, partly present)
(1) Pyruvate => (R)-2-Methylmalate. Reaction R07399. No gene is listed for this step.
(2) (R)-2-Methylmalate => 2-Methylmaleate. (R)-2-Methylmalate <=> 2-Methylmaleate + H2O (R03896, EC 4.2.1.35). Catalysed by 3-isopropylmalate/(R)-2-methylmalate dehydratase large subunit: BLIF_1846; 3-isopropylmalate/(R)-2-methylmalate dehydratase small subunit: BLIF_1845.
(3) 2-Methylmaleate => D-erythro-3-Methylmalate. 2-Methylmaleate + H2O <=> D-erythro-3-Methylmalate (R03898, EC 4.2.1.35). Catalysed by 3-isopropylmalate/(R)-2-methylmalate dehydratase large subunit: BLIF_1846; 3-isopropylmalate/(R)-2-methylmalate dehydratase small subunit: BLIF_1845.
(4) D-erythro-3-Methylmalate => 2-Oxobutanoate. 2-Oxobutanoate + CO2 + NADH + H+ <=> D-erythro-3-Methylmalate + NAD+ (R00994, EC 1.1.1.85). Catalysed by 3-isopropylmalate dehydrogenase: BLIF_0408.

## Further reactions
- L-Aspartate => 4-Phospho-L-aspartate. ATP + L-Aspartate <=> ADP + 4-Phospho-L-aspartate (R00480, EC 2.7.2.4). Catalysed by aspartate kinase: BLIF_0133.
- 4-Phospho-L-aspartate => L-Aspartate 4-semialdehyde. L-Aspartate 4-semialdehyde + Orthophosphate + NADP+ <=> 4-Phospho-L-aspartate + NADPH + H+ (R02291, EC 1.2.1.11). Catalysed by aspartate-semialdehyde dehydrogenase: BLIF_0135.
- 2-Oxoglutarate <=> L-Glutamate. L-Alanine + 2-Oxoglutarate <=> Pyruvate + L-Glutamate (R00258, EC 2.6.1.2). Catalysed by alanine-synthesizing transaminase: BLIF_1090.
- Links 2-Oxoglutarate + L-Phenylalanine and L-Glutamate + Phenylpyruvate. L-Phenylalanine + 2-Oxoglutarate <=> Phenylpyruvate + L-Glutamate (R00694, EC 2.6.1.1). Catalysed by aspartate aminotransferase: BLIF_1820; aspartate aminotransferase: BLIF_0951.
- Links 2-Oxoglutarate + L-Tyrosine and L-Glutamate + 3-(4-Hydroxyphenyl)pyruvate. L-Tyrosine + 2-Oxoglutarate <=> 3-(4-Hydroxyphenyl)pyruvate + L-Glutamate (R00734, EC 2.6.1.1). Catalysed by aspartate aminotransferase: BLIF_1820; aspartate aminotransferase: BLIF_0951.
- 2-Oxoglutarate => Succinyl-CoA. 2-Oxoglutarate + CoA + NAD+ <=> Succinyl-CoA + CO2 + NADH + H+ (R08549, EC 1.2.1.105). Catalysed by dihydrolipoyl dehydrogenase: BLIF_0561.
- 2-Oxoadipate => Glutaryl-CoA. 2-Oxoadipate + CoA + NAD+ <=> Glutaryl-CoA + CO2 + NADH + H+ (R01933, EC 1.2.1.-). Catalysed by dihydrolipoyl dehydrogenase: BLIF_0561.
- Pyruvate => Acetyl-CoA. Pyruvate + CoA + NAD+ <=> Acetyl-CoA + CO2 + NADH + H+ (R00209, EC 1.2.1.104). Catalysed by dihydrolipoyl dehydrogenase: BLIF_0561.
- 3-Methyl-2-oxobutanoic acid => 2-Methylpropanoyl-CoA. 3-Methyl-2-oxobutanoic acid + CoA + NAD+ <=> 2-Methylpropanoyl-CoA + CO2 + NADH + H+ (R01210, EC 1.2.1.25). Catalysed by dihydrolipoyl dehydrogenase: BLIF_0561.
- 2-Oxobutanoate <=> (S)-2-Aminobutanoate. (S)-2-Aminobutanoate + 2-Oxoglutarate <=> 2-Oxobutanoate + L-Glutamate (R10991, EC 2.6.1.42). Catalysed by branched-chain amino acid aminotransferase: BLIF_0803.
- (S)-3-Methyl-2-oxopentanoic acid => (S)-2-Methylbutanoyl-CoA. (S)-3-Methyl-2-oxopentanoic acid + CoA + NAD+ <=> (S)-2-Methylbutanoyl-CoA + CO2 + NADH + H+ (R03171, EC 1.2.1.25). Catalysed by dihydrolipoyl dehydrogenase: BLIF_0561.
- Oxaloacetate <=> L-Aspartate. L-Aspartate + 2-Oxoglutarate <=> Oxaloacetate + L-Glutamate (R00355, EC 2.6.1.1). Catalysed by aspartate aminotransferase: BLIF_1820; aspartate aminotransferase: BLIF_0951.
- alpha-Isopropylmalate => (2R,3S)-3-Isopropylmalate. (2R,3S)-3-Isopropylmalate <=> alpha-Isopropylmalate (R10170, EC 4.2.1.33). Catalysed by 3-isopropylmalate/(R)-2-methylmalate dehydratase large subunit: BLIF_1846; 3-isopropylmalate/(R)-2-methylmalate dehydratase small subunit: BLIF_1845.
- (2R,3S)-3-Isopropylmalate => 4-Methyl-2-oxopentanoate. (2R,3S)-3-Isopropylmalate + NAD+ <=> 4-Methyl-2-oxopentanoate + CO2 + NADH + H+ (R10052, EC 1.1.1.85). Catalysed by 3-isopropylmalate dehydrogenase: BLIF_0408.
- 4-Methyl-2-oxopentanoate <=> L-Leucine. L-Leucine + 2-Oxoglutarate <=> 4-Methyl-2-oxopentanoate + L-Glutamate (R01090, EC 2.6.1.42). Catalysed by branched-chain amino acid aminotransferase: BLIF_0803.
- 4-Methyl-2-oxopentanoate => 3-Methylbutanoyl-CoA. 4-Methyl-2-oxopentanoate + CoA + NAD+ <=> 3-Methylbutanoyl-CoA + CO2 + NADH + H+ (R01651, EC 1.2.1.25). Catalysed by dihydrolipoyl dehydrogenase: BLIF_0561.
- 2-(2'-Methylthio)ethylmalic acid <=> 3-(2'-Methylthio)ethylmalic acid (R08620, EC 4.2.1.170). Catalysed by 3-isopropylmalate/(R)-2-methylmalate dehydratase large subunit: BLIF_1846.
- Links 2-Oxo-5-methylthiopentanoic acid and Homomethionine. 2-Oxo-5-methylthiopentanoic acid + L-Amino acid <=> Homomethionine + 2-Oxo acid (R08622, EC 2.6.1.-). Catalysed by branched-chain amino acid aminotransferase: BLIF_0803.
- 2-(3'-Methylthio)propylmalic acid <=> 3-(3'-Methylthio)propylmalic acid (R08624, EC 4.2.1.170). Catalysed by 3-isopropylmalate/(R)-2-methylmalate dehydratase large subunit: BLIF_1846.
- Links 2-Oxo-6-methylthiohexanoic acid and Dihomomethionine. 2-Oxo-6-methylthiohexanoic acid + L-Amino acid <=> Dihomomethionine + 2-Oxo acid (R08626, EC 2.6.1.-). Catalysed by branched-chain amino acid aminotransferase: BLIF_0803.
- 2-(4'-Methylthio)butylmalic acid <=> 3-(4'-Methylthio)butylmalic acid (R08628, EC 4.2.1.170). Catalysed by 3-isopropylmalate/(R)-2-methylmalate dehydratase large subunit: BLIF_1846.
- 2-(5'-Methylthio)pentylmalic acid <=> 3-(5'-Methylthio)pentylmalic acid (R08634, EC 4.2.1.170). Catalysed by 3-isopropylmalate/(R)-2-methylmalate dehydratase large subunit: BLIF_1846.
- 2-(6'-Methylthio)hexylmalic acid <=> 3-(6'-Methylthio)hexylmalic acid (R08641, EC 4.2.1.170). Catalysed by 3-isopropylmalate/(R)-2-methylmalate dehydratase large subunit: BLIF_1846.
- 2-(7'-Methylthio)heptylmalic acid <=> 3-(7'-Methylthio)heptylmalic acid (R08645, EC 4.2.1.170). Catalysed by 3-isopropylmalate/(R)-2-methylmalate dehydratase large subunit: BLIF_1846.

## Modules complete in this genome
- Valine/isoleucine biosynthesis, pyruvate => valine / 2-oxobutanoate => isoleucine (M00019)
- Ornithine biosynthesis, glutamate => ornithine (M00028)
- Citrate cycle, first carbon oxidation, oxaloacetate => 2-oxoglutarate (M00010)
- Leucine biosynthesis, 2-oxoisovalerate => 2-oxoisocaproate (M00432)
